Path2Models BMID000000141319: Pentose and glucuronate interconversions
Organism: Staphylococcus aureus (strain Newman)
7 reactions and 8 genes.
The model assigns no subsystems; reactions are grouped by the KEGG pathway of their KEGG reaction, so a group may be only a fragment of its pathway. Arrows are two-way because the pipeline did not curate directions.

- D-xylulose 5-phosphate(2-) ⇌ D-ribulose 5-phosphate(2-) in the intracellular. D-Ribulose-5-phosphate 3-epimerase (EC 5.1.3.1), encoded by NWMN_1132.
- H(+) + D-ribulose 5-phosphate(2-) + ADP ⇌ ATP + D-Ribulose in the intracellular. ATP:D-ribulose 5-phosphotransferase (EC 2.7.1.16, 2.7.1.47), encoded by NWMN_0514.
- H(+) + NADH(2-) + D-ribulose 5-phosphate(2-) ⇌ D-ribitol 5-phosphate(2-) + NAD(+) in the intracellular. D-Ribitol-5-phosphate:NAD+ 2-oxidoreductase (EC 1.1.1.137), encoded by NWMN_0186 or NWMN_0190.
- H(+) + D-ribulose 5-phosphate(2-) + NADPH ⇌ D-ribitol 5-phosphate(2-) + NADP(+) in the intracellular. D-Ribitol-5-phosphate:NADP+ 2-oxidoreductase (EC 1.1.1.137), encoded by NWMN_0186 or NWMN_0190.
- H2O + NADP(+) + 2,5-dioxopentanoate ⇌ 2 H(+) + 2-oxoglutarate + NADPH in the intracellular. 2,5-dioxopentanoate:NADP+ 5-oxidoreductase (EC 1.2.1.-, 1.2.1.26, 1.2.1.3), encoded by NWMN_0113 or NWMN_1858 or NWMN_2026.
- H(+) + ADP + L-ribulose 5-phosphate(2-) ⇌ L-Ribulose + ATP in the intracellular. ATP:L-ribulose 5-phosphotransferase (EC 2.7.1.16), encoded by NWMN_0514.
- H(+) + diphosphate(3-) + UDP-D-glucose(2-) ⇌ H(+) + UTP (3-) + alpha-D-glucose 1-phosphate(2-) in the intracellular. UTP:alpha-D-glucose-1-phosphate uridylyltransferase (EC 2.7.7.9), encoded by NWMN_2395.